A KEGG organism pathway
Organism: Bacillus subtilis subsp. subtilis BAB-1 (Prokaryotes > Bacteria > Bacilli > Bacillus)
Genes are placed on KEGG's reference pathway by orthology. The organism may not use every step.

[Reactions]
* L-Asparagine => L-Aspartate. L-Asparagine + H2O <=> L-Aspartate + Ammonia (R00485, EC 3.5.1.1). Catalysed by L-asparaginase: I653_11280, I653_01325.
* 3-Cyano-L-alanine => gamma-Glutamyl-beta-cyanoalanine. 3-Cyano-L-alanine + L-Glutamate <=> gamma-Glutamyl-beta-cyanoalanine + H2O (R03970, EC 2.3.2.2). Catalysed by gamma-glutamyltranspeptidase / glutathione hydrolase: I653_09575.
* 3-Aminopropiononitrile => gamma-Glutamyl-beta-aminopropiononitrile. 3-Aminopropiononitrile + L-Glutamate <=> gamma-Glutamyl-beta-aminopropiononitrile + H2O (R03971, EC 2.3.2.2). Catalysed by gamma-glutamyltranspeptidase / glutathione hydrolase: I653_09575.
* Glycine <=> L-Serine. 5,10-Methylenetetrahydrofolate + Glycine + H2O <=> Tetrahydrofolate + L-Serine (R00945, EC 2.1.2.1). Catalysed by glycine hydroxymethyltransferase: glyA (I653_18050).

This pathway is Cyanoamino acid metabolism - Bacillus subtilis subsp. subtilis BAB-1.
KEGG pathway bsy00460
Class: Metabolism > Metabolism of other amino acids
